Sulfur metabolism in Salmonella enterica subsp enterica serovar Enteritidis str CDC 2010K 1575
Subsystem of AGORA2 Salmonella enterica subsp enterica serovar Enteritidis str CDC 2010K 1575, a genome-scale metabolic model of Salmonella enterica subsp enterica serovar Enteritidis str CDC 2010K 1575, version 2.01. It holds 6 reactions and 8 genes.

1. Adenosine phosphosulfate reductase (Menaquinol), EC 1.8.4.8
   Menaquinol 8 + Phosphoadenosine phosphosulfate => 2 proton + Menaquinone 8 + adenosine 3,5-bismonophosphate(4-) + Sulfite  (cytosol)
   Genes: 886725.3.2408_12.peg

2. sulfite reductase (NADPH2), EC 1.8.1.2
   5 proton + 3 Nicotinamide adenine dinucleotide phosphate - reduced + Sulfite => 3 Water + Hydrogen sulfide + 3 Nicotinamide adenine dinucleotide phosphate  (cytosol)
   Genes: 886725.3.2406_15.peg or 886725.3.2407_14.peg

3. Thiosulfate Sulfurtransferase, EC 2.8.1.1
   hydrogen cyanide + thiosulfate(2-) <=> proton + Sulfite + thiocyanate  (cytosol)
   Genes: SEEE1575_RS37175
   MetaNetX MNXR68599

4. Sulfate adenyltransferase, EC 2.7.7.4
   ATP + GTP + Water + sulfate => 5-adenylyl sulfate(2-) + GDP + hydrogenphosphate + Diphosphate  (cytosol)
   Genes: SEEE1575_RS35275 and SEEE1575_RS35270
   MetaNetX MNXR69878

5. AMP,sulfite:thioredoxin-disulfide oxidoreductase(adenosine-5-phosphosulfate-forming), EC 1.8.4.10
   Water + Phosphoadenosine phosphosulfate + Reduced thioredoxin => AMP + 2 proton + hydrogenphosphate + Sulfite + Oxidized thioredoxin  (cytosol)
   Genes: SEEE1575_RS35215 and unknown gene
   MetaNetX MNXR81713

6. Thioredoxin reductase (EC 1.8.1.9)
   proton + Nicotinamide adenine dinucleotide phosphate - reduced + Oxidized thioredoxin <=> Nicotinamide adenine dinucleotide phosphate + Reduced thioredoxin  (cytosol)
   Genes: SEEE1575_RS32955
   MetaNetX MNXR84310

Genes: 886725.3.2408_12.peg, SEEE1575_RS35215, SEEE1575_RS35275, SEEE1575_RS35270, 886725.3.2406_15.peg, 886725.3.2407_14.peg, SEEE1575_RS37175, SEEE1575_RS32955